One subsystem of bigg_universe (cdanielmachado/carveme), a genome-scale metabolic model of an organism or community that the file does not name: 8 reactions.
The model file names no subsystems; reactions are grouped by the subsystem or pathway that their identifiers have in BiGG, VMH, KEGG or MetaCyc, so a group may be only a fragment of its pathway.

1. O3-Acetyl-L-serine acetate-lyase (adding hydrogen sulfide), mitochondria, EC 2.5.1.47
   O-Acetyl-L-serine + Selenide <-> Acetate + Selenocysteine  (mitochondria)

2. O-Acetylhomoserine succinate-lyase (adding cysteine), mitochondria, EC 2.5.1.48
   O Acetyl L homoserine C6H11NO4 + Selenocysteine <-> Acetate + H+ + Selenocystathionine  (mitochondria)

3. Selenite:ferredoxin oxidoreductase
   6 Reduced ferredoxin + 7 H+ + Selenite <-> 6 Oxidized ferredoxin + 3 H2O + Selenide  (cytosol)

4. O3-Acetyl-L-serine acetate-lyase (adding hydrogen sulfide), EC 2.5.1.47
   O-Acetyl-L-serine + Selenide <-> Acetate + Selenocysteine  (cytosol)

5. Selenomethionine methanethiol-lyase (deaminating)
   H2O + Selenomethionine <-> 2-Oxobutanoate + Methaneselenol + Ammonium  (cytosol)

6. Selenomethionine-tRNA ligase
   ATP + Selenomethionine + TRNA(Met) <-> AMP + Diphosphate + Selenomethionyl-tRNA(Met)  (cytosol)

7. O3-Acetyl-L-serine acetate-lyase (adding hydrogen sulfide), chloroplast, EC 2.5.1.47
   O-Acetyl-L-serine + Selenide <-> Acetate + Selenocysteine  (chloroplast)

8. Selenocysteine reductase, chloroplast
   Pyridoxine 5'-phosphate + Selenocysteine <-> L-Alanine + H+ + Pyridoxal 5'-phosphate + Selenide  (chloroplast)

Subsystem: Metabolism of other amino acids: Selenoamino acid metabolism